Aminoacyl-tRNA biosynthesis - Arthrobacter sp. QXT-31
KEGG pathway arq00970
Organism: Arthrobacter sp. QXT-31 (Prokaryotes > Bacteria > Actinomycetota > Arthrobacter)
Genes are placed on KEGG's reference pathway by orthology. The organism may not use every step.
Class: Genetic Information Processing > Translation

Reactions:
* L-Tyrosine => L-Tyrosyl-tRNA(Tyr). ATP + L-Tyrosine + tRNA(Tyr) <=> AMP + Diphosphate + L-Tyrosyl-tRNA(Tyr) (R02918, EC 6.1.1.1). Catalysed by tyrosyl-tRNA synthetase: BWQ92_02475.
* L-Alanine => L-Alanyl-tRNA. ATP + L-Alanine + tRNA(Ala) <=> AMP + Diphosphate + L-Alanyl-tRNA (R03038, EC 6.1.1.7). Catalysed by alanyl-tRNA synthetase: BWQ92_20475.
* L-Arginine => L-Arginyl-tRNA(Arg). ATP + L-Arginine + tRNA(Arg) <=> AMP + Diphosphate + L-Arginyl-tRNA(Arg) (R03646, EC 6.1.1.19). Catalysed by arginyl-tRNA synthetase: BWQ92_18405.
* L-Asparaginyl-tRNA(Asn) => L-Aspartyl-tRNA(Asn). L-Asparaginyl-tRNA(Asn) + L-Glutamate + Orthophosphate + ADP <=> L-Aspartyl-tRNA(Asn) + L-Glutamine + ATP + H2O (R04212, EC 6.3.5.6). Catalysed by aspartyl-tRNA(Asn)/glutamyl-tRNA(Gln) amidotransferase subunit A: BWQ92_03355; aspartyl-tRNA(Asn)/glutamyl-tRNA(Gln) amidotransferase subunit B: BWQ92_03350; aspartyl-tRNA(Asn)/glutamyl-tRNA(Gln) amidotransferase subunit C: BWQ92_03360.
* L-Cysteine => L-Cysteinyl-tRNA(Cys). ATP + L-Cysteine + tRNA(Cys) <=> AMP + Diphosphate + L-Cysteinyl-tRNA(Cys) (R03650, EC 6.1.1.16). Catalysed by cysteinyl-tRNA synthetase: BWQ92_06735.
* Glutaminyl-tRNA => L-Glutamyl-tRNA(Gln). Glutaminyl-tRNA + L-Glutamate + Orthophosphate + ADP <=> L-Glutamyl-tRNA(Gln) + L-Glutamine + ATP + H2O (R03905, EC 6.3.5.7). Catalysed by aspartyl-tRNA(Asn)/glutamyl-tRNA(Gln) amidotransferase subunit A: BWQ92_03355; aspartyl-tRNA(Asn)/glutamyl-tRNA(Gln) amidotransferase subunit B: BWQ92_03350; aspartyl-tRNA(Asn)/glutamyl-tRNA(Gln) amidotransferase subunit C: BWQ92_03360.
* Glycine => Glycyl-tRNA(Gly). ATP + Glycine + tRNA(Gly) <=> AMP + Diphosphate + Glycyl-tRNA(Gly) (R03654, EC 6.1.1.14). Catalysed by glycyl-tRNA synthetase: BWQ92_03235.
* L-Histidine => L-Histidyl-tRNA(His). ATP + L-Histidine + tRNA(His) <=> AMP + Diphosphate + L-Histidyl-tRNA(His) (R03655, EC 6.1.1.21). Catalysed by histidyl-tRNA synthetase: BWQ92_20385.
* L-Isoleucine => L-Isoleucyl-tRNA(Ile). ATP + L-Isoleucine + tRNA(Ile) <=> AMP + Diphosphate + L-Isoleucyl-tRNA(Ile) (R03656, EC 6.1.1.5). Catalysed by isoleucyl-tRNA synthetase: BWQ92_19890.
* L-Leucine => L-Leucyl-tRNA. ATP + L-Leucine + tRNA(Leu) <=> AMP + Diphosphate + L-Leucyl-tRNA (R03657, EC 6.1.1.4). Catalysed by leucyl-tRNA synthetase: BWQ92_20640.
* L-Lysine => L-Lysyl-tRNA. ATP + L-Lysine + tRNA(Lys) <=> AMP + Diphosphate + L-Lysyl-tRNA (R03658, EC 6.1.1.6). Catalysed by lysyl-tRNA synthetase, class II: BWQ92_08775.
* L-Methionine => L-Methionyl-tRNA. ATP + L-Methionine + tRNA(Met) <=> AMP + Diphosphate + L-Methionyl-tRNA (R03659, EC 6.1.1.10). Catalysed by methionyl-tRNA synthetase: BWQ92_18880.
* L-Methionyl-tRNA + 10-Formyltetrahydrofolate <=> Tetrahydrofolate + N-Formylmethionyl-tRNA (R03940, EC 2.1.2.9). Catalysed by methionyl-tRNA formyltransferase: BWQ92_01575.
* L-Phenylalanine => L-Phenylalanyl-tRNA(Phe). ATP + L-Phenylalanine + tRNA(Phe) <=> AMP + Diphosphate + L-Phenylalanyl-tRNA(Phe) (R03660, EC 6.1.1.20). Catalysed by phenylalanyl-tRNA synthetase alpha chain: BWQ92_02570; phenylalanyl-tRNA synthetase beta chain: BWQ92_02565.
* L-Proline => L-Prolyl-tRNA(Pro). ATP + L-Proline + tRNA(Pro) <=> AMP + Diphosphate + L-Prolyl-tRNA(Pro) (R03661, EC 6.1.1.15). Catalysed by prolyl-tRNA synthetase: BWQ92_02955.
* L-Serine => L-Seryl-tRNA(Ser). ATP + L-Serine + tRNA(Ser) <=> AMP + Diphosphate + L-Seryl-tRNA(Ser) (R03662, EC 6.1.1.11). Catalysed by seryl-tRNA synthetase: BWQ92_08880.
* L-Threonine => L-Threonyl-tRNA(Thr). ATP + L-Threonine + tRNA(Thr) <=> AMP + Diphosphate + L-Threonyl-tRNA(Thr) (R03663, EC 6.1.1.3). Catalysed by threonyl-tRNA synthetase: BWQ92_20285.
* L-Tryptophan => L-Tryptophanyl-tRNA(Trp). ATP + L-Tryptophan + tRNA(Trp) <=> AMP + Diphosphate + L-Tryptophanyl-tRNA(Trp) (R03664, EC 6.1.1.2). Catalysed by tryptophanyl-tRNA synthetase: BWQ92_04150.
* L-Valine => L-Valyl-tRNA(Val). ATP + L-Valine + tRNA(Val) <=> AMP + Diphosphate + L-Valyl-tRNA(Val) (R03665, EC 6.1.1.9). Catalysed by valyl-tRNA synthetase: valS (BWQ92_19870).
* L-Aspartate => L-Aspartyl-tRNA(Asp). tRNA(Asp) + L-Aspartate + ATP <=> L-Aspartyl-tRNA(Asp) + Diphosphate + AMP (R05577, EC 6.1.1.12). Catalysed by aspartyl-tRNA synthetase: BWQ92_20395.
* L-Glutamate => L-Glutamyl-tRNA(Glu). tRNA(Glu) + L-Glutamate + ATP <=> L-Glutamyl-tRNA(Glu) + Diphosphate + AMP (R05578, EC 6.1.1.17). Catalysed by glutamyl-tRNA synthetase: BWQ92_11220, BWQ92_18915.
* L-Serine => L-Seryl-tRNA(Sec). ATP + L-Serine + tRNA(Sec) <=> AMP + Diphosphate + L-Seryl-tRNA(Sec) (R08218, EC 6.1.1.11). Catalysed by seryl-tRNA synthetase: BWQ92_08880.
* L-Seryl-tRNA(Sec) => L-Selenocysteinyl-tRNA(Sec). L-Seryl-tRNA(Sec) + Selenophosphoric acid <=> L-Selenocysteinyl-tRNA(Sec) + Orthophosphate (R08219, EC 2.9.1.1). Catalysed by L-seryl-tRNA(Ser) seleniumtransferase: BWQ92_17265.

Other genes on the map:
* BWQ92_10325: tRNA-Ala [K14218]
* BWQ92_17060: tRNA-Ala [K14218]
* BWQ92_19975: tRNA-Ala [K14218]
* BWQ92_19970: tRNA-Ala [K14218]
* BWQ92_06965: tRNA-Arg [K14219]
* BWQ92_18385: tRNA-Arg [K14219]
* BWQ92_05945: tRNA-Arg [K14219]
* BWQ92_19765: tRNA-Arg [K14219]
* BWQ92_03190: tRNA-Asn [K14220]
* BWQ92_03195: tRNA-Asn [K14220]
* BWQ92_07890: tRNA-Asp [K14221]
* BWQ92_01600: tRNA-Cys [K14222]
* BWQ92_18925: tRNA-Gln [K14223]
* BWQ92_03690: tRNA-Gln [K14223]
* BWQ92_07895: tRNA-Glu [K14224]
* BWQ92_18930: tRNA-Glu [K14224]
* BWQ92_01610: tRNA-Gly [K14225]
* BWQ92_11680: tRNA-Gly [K14225]
* BWQ92_19835: tRNA-Gly [K14225]
* BWQ92_01595: tRNA-Gly [K14225]
* BWQ92_19715: tRNA-His [K14226]
* BWQ92_10330: tRNA-Ile [K14227]
* BWQ92_04035: tRNA-Leu [K14228]
* BWQ92_21120: tRNA-Leu [K14228]
* BWQ92_18775: tRNA-Leu [K14228]
* BWQ92_10230: tRNA-Leu [K14228]
* BWQ92_01445: tRNA-Leu [K14228]
* BWQ92_23015: tRNA-Lys [K14229]
* BWQ92_01380: tRNA-Lys [K14229]
* BWQ92_08550: tRNA-Lys [K14229]
* BWQ92_18830: tRNA-Lys [K14229]
* BWQ92_18825: tRNA-Lys [K14229]
* BWQ92_16195: tRNA-Met [K14230]
* BWQ92_17665: tRNA-Met [K14230]
* BWQ92_17660: tRNA-Met [K14230]
* BWQ92_03150: tRNA-Met [K14230]
* BWQ92_07885: tRNA-Phe [K14231]
* BWQ92_02315: tRNA-Pro [K14232]
* BWQ92_19840: tRNA-Pro [K14232]
* BWQ92_14015: tRNA-Pro [K14232]
* BWQ92_07070: tRNA-Ser [K14233]
* BWQ92_06905: tRNA-Ser [K14233]
* BWQ92_07480: tRNA-Ser [K14233]
* BWQ92_06925: tRNA-Ser [K14233]
* BWQ92_06635: tRNA-Thr [K14234]
* BWQ92_16190: tRNA-Thr [K14234]
* BWQ92_06820: tRNA-Thr [K14234]
* BWQ92_16415: tRNA-Trp [K14235]
* BWQ92_16065: tRNA-Tyr [K14236]
* BWQ92_01605: tRNA-Val [K14237]
* BWQ92_19595: tRNA-Val [K14237]
* BWQ92_01615: tRNA-Val [K14237]
* BWQ92_01590: tRNA-Val [K14237]
* BWQ92_17260: tRNA-Sec [K14238]
